Reactions with no subsystem in Enterococcus faecium DO (part 3 of 4)
Subsystem of Path2Models BMID000000142785, a genome-scale metabolic model of Enterococcus faecium DO. It holds 523 reactions and 359 genes.

284. MNXR23978_i, EC 4.1.1.87
   H(+) + a malonate decarboxylase (malonyl form) <=> CO(2) + a malonate decarboxylase (acetyl form)  (intracellular)
   Genes: MetaCyc_GAK_387_MONOMER or MetaCyc_GAK_388_MONOMER

285. MNXR23977_i, EC 2.3.1.187
   malonate(2-) + a malonate decarboxylase (acetyl form) <=> acetate + a malonate decarboxylase (malonyl form)  (intracellular)

286. MNXR20389_i, EC 1.4.4.2
   glycine + a [glycine-cleavage complex H protein] N6-lipoyl-L-lysine <=> a [glycine-cleavage complex H protein] N6-aminomethyldihydrolipoyl-L-lysine + CO(2)  (intracellular)

287. MNXR20390_i, EC 2.1.2.10
   a [glycine-cleavage complex H protein] N6-aminomethyldihydrolipoyl-L-lysine + (6S)-5,6,7,8-tetrahydrofolate <=> a [glycine-cleavage complex H protein] N6-dihydrolipoyl-L-lysine + NH4(+) + (6R)-5,10-methylenetetrahydrofolate  (intracellular)

288. MNXR23378_i, EC 1.8.1.4
   H(+) + NADH(2-) + a [glycine-cleavage complex H protein] N6-lipoyl-L-lysine <=> a [glycine-cleavage complex H protein] N6-dihydrolipoyl-L-lysine + NAD(+)  (intracellular)
   Genes: MetaCyc_GAK_2175_MONOMER

289. MNXR64036_i, EC 1.3.1.-
   H(+) + NADH(2-) + a trans-delta2-cis,cis-delta5,23-C42:3-[acp] <=> a cis,cis-delta5,23-C42:2-[acp] + NAD(+)  (intracellular)
   Genes: MetaCyc_GAK_2696_MONOMER or MetaCyc_GAK_2366_MONOMER

290. MNXR64049_i, EC 1.3.1.-
   H(+) + NADH(2-) + a trans-delta2-cis,cis-delta13,25-C44:3-[acp] <=> a cis,cis-delta13,25-C44:2-[acp] + NAD(+)  (intracellular)
   Genes: MetaCyc_GAK_2696_MONOMER or MetaCyc_GAK_2366_MONOMER

291. MNXR64064_i, EC 1.3.1.-
   H(+) + NADH(2-) + a trans-delta2-cis,cis-delta19,37-C56:3-[acp] <=> NAD(+) + a cis,cis-delta19-37-C56:2-[acp]  (intracellular)
   Genes: MetaCyc_GAK_2696_MONOMER or MetaCyc_GAK_2366_MONOMER

292. MNXR64071_i, EC 2.3.1.179
   a malonyl-[acp] + a cis,cis-delta19-37-C56:2-[acp] <=> a cis,cis-delta21,39-3-oxo-C58:2-[acp] + CO(2) + holo-[acyl-carrier protein]  (intracellular)
   Genes: MetaCyc_GAK_238_MONOMER

293. MNXR36837_i, EC 2.3.1.41
   CO(2) + a 3-oxoacyl-[acp] + holo-[acyl-carrier protein] <=> a 2,3,4-saturated fatty acyl-[acp] + a malonyl-[acp]  (intracellular)

294. MNXR20330_i, EC 1.3.1.9
   H(+) + NADH(2-) + a trans-2-enoyl-[acyl-carrier protein] <=> a 2,3,4-saturated fatty acyl-[acp] + NAD(+)  (intracellular)

295. MNXR64014_i, EC 1.3.1.-
   H(+) + NADH(2-) + a trans-delta2-cis,cis-delta13,31-C50:3-[acp] <=> a cis,cis-delta13,31-C50:2-[acp] + NAD(+)  (intracellular)
   Genes: MetaCyc_GAK_2696_MONOMER or MetaCyc_GAK_2366_MONOMER

296. MNXR64028_i, EC 1.3.1.-
   H(+) + NADH(2-) + a trans-delta2-cis,cis-delta11,23-C42:3-[acp] <=> a cis,cis-delta11,23-C42:2-[acp] + NAD(+)  (intracellular)
   Genes: MetaCyc_GAK_2696_MONOMER or MetaCyc_GAK_2366_MONOMER

297. MNXR64046_i, EC 2.3.1.179
   a cis,cis-delta11,23-C42:2-[acp] + a malonyl-[acp] <=> a cis,cis-delta13,25-3-oxo-C44:2-[acp] + CO(2) + holo-[acyl-carrier protein]  (intracellular)
   Genes: MetaCyc_GAK_238_MONOMER

298. MNXR64087_i, EC 2.3.1.179
   a cis,cis-delta17,29-C48:2-[acp] + a malonyl-[acp] <=> a cis,cis-delta19,31-3-oxo-C50:2-[acp] + CO(2) + holo-[acyl-carrier protein]  (intracellular)
   Genes: MetaCyc_GAK_238_MONOMER

299. MNXR62017_i, EC 2.3.1.39
   H(+) + holo-[acyl-carrier protein] + malonyl-CoA <=> CoA + a malonyl-[acp]  (intracellular)
   Genes: MetaCyc_GAK_236_MONOMER

300. MNXR63788_i, EC 2.3.1.41
   H(+) + a palmitoyl-[acp] + malonyl-CoA <=> a 3-oxo-stearoyl-[acp] + CoA + CO(2)  (intracellular)

301. MNXR22918_i, EC 1.8.1.4
   H(+) + NADH(2-) + an [apo BCAA dehydrogenase E2 protein] N6-lipoyl-L-lysine <=> an [apo BCAA dehydrogenase E2 protein] N6-dihydrolipoyl-L-lysine + NAD(+)  (intracellular)
   Genes: MetaCyc_GAK_2175_MONOMER

302. MNXR23954_i, EC 1.3.1.9
   H(+) + NADH(2-) + a trans hexadecenoyl-[acp] <=> a palmitoyl-[acp] + NAD(+)  (intracellular)

303. MNXR64044_i, EC 1.3.1.-
   H(+) + NADH(2-) + a trans-delta2-cis-delta13-C32:2-[acp] <=> a cis-delta13-C32:1-[acp] + NAD(+)  (intracellular)
   Genes: MetaCyc_GAK_2696_MONOMER or MetaCyc_GAK_2366_MONOMER

304. MNXR64054_i, EC 1.3.1.-
   H(+) + NADH(2-) + a trans-delta2-cis-delta7-C26:2-[acp] <=> a cis-delta7-C26:1-[acp] + NAD(+)  (intracellular)
   Genes: MetaCyc_GAK_2696_MONOMER or MetaCyc_GAK_2366_MONOMER

305. MNXR64027_i, EC 1.3.1.-
   H(+) + NADH(2-) + a trans-delta2-cis,cis-5,17-C36:3-[acp] <=> a cis,cis-delta5,17-C36:2-[acp] + NAD(+)  (intracellular)
   Genes: MetaCyc_GAK_2696_MONOMER or MetaCyc_GAK_2366_MONOMER

306. MNXR22917_i, EC 1.8.1.4
   H(+) + NADH(2-) + a [2-oxoglutarate dehydrogenase E2 protein] N6-lipoyl-L-lysine <=> a [2-oxoglutarate dehydrogenase E2 protein] N6-dihydrolipoyl-L-lysine + NAD(+)  (intracellular)
   Genes: MetaCyc_GAK_2175_MONOMER

307. MNXR64013_i, EC 1.3.1.-
   H(+) + NADH(2-) + a trans-delta2-cis,cis-delta19,31-C50:3-[acp] <=> a cis,cis-delta19,31-C50:2-[acp] + NAD(+)  (intracellular)
   Genes: MetaCyc_GAK_2696_MONOMER or MetaCyc_GAK_2366_MONOMER

308. MNXR64032_i, EC 1.3.1.-
   H(+) + NADH(2-) + a trans-delta2-cis-delta11-C30:2-[acp] <=> a cis-delta11-C30:1-[acp] + NAD(+)  (intracellular)
   Genes: MetaCyc_GAK_2696_MONOMER or MetaCyc_GAK_2366_MONOMER

309. MNXR61473_i, EC 1.8.1.4
   H(+) + NADH(2-) + a [lipoyl-carrier protein] N6-lipoyl-L-lysine <=> a [lipoyl-carrier protein] N6-dihydrolipoyl-L-lysine + NAD(+)  (intracellular)
   Genes: MetaCyc_GAK_2175_MONOMER

310. MNXR64019_i, EC 1.3.1.-
   H(+) + NADH(2-) + a trans-delta2-cis,cis-delta15,33-C52:3-[acp] <=> a cis,cis-delta15,33-C52:2-[acp] + NAD(+)  (intracellular)
   Genes: MetaCyc_GAK_2696_MONOMER or MetaCyc_GAK_2366_MONOMER

311. MNXR64092_i, EC 1.3.1.-
   H(+) + NADH(2-) + a trans-delta2-cis-delta17-C36:2-[acp] <=> a cis-delta17-C36:1-[acp] + NAD(+)  (intracellular)
   Genes: MetaCyc_GAK_2696_MONOMER or MetaCyc_GAK_2366_MONOMER

312. MNXR64022_i, EC 1.3.1.-
   H(+) + NADH(2-) + a trans-delta2-cis-delta5-C24:2-[acp] <=> a cis-delta5-C24:1-[acp] + NAD(+)  (intracellular)
   Genes: MetaCyc_GAK_2696_MONOMER or MetaCyc_GAK_2366_MONOMER

313. MNXR23934_i, EC 1.3.1.9
   H(+) + NADH(2-) + a trans-octadec-2-enoyl-[acp] <=> a stearoyl-[acp] + NAD(+)  (intracellular)

314. MNXR64042_i, EC 1.3.1.-
   H(+) + NADH(2-) + a trans-delta2-cis-delta9-C28:2-[acp] <=> a cis-delta9-C28:1-[acp] + NAD(+)  (intracellular)
   Genes: MetaCyc_GAK_2696_MONOMER or MetaCyc_GAK_2366_MONOMER

315. MNXR64077_i, EC 1.3.1.-
   H(+) + NADH(2-) + a trans-delta2-cis,cis-delta21,39-C58:3-[acp] <=> a cis,cis-delta21,39-C58:2-[acp] + NAD(+)  (intracellular)
   Genes: MetaCyc_GAK_2696_MONOMER or MetaCyc_GAK_2366_MONOMER

316. MNXR64089_i, EC 1.3.1.-
   H(+) + NADH(2-) + a trans-delta2-cis,cis-delta11,29-C48:3-[acp] <=> a cis,cis-delta11,29-C48:2-[acp] + NAD(+)  (intracellular)
   Genes: MetaCyc_GAK_2696_MONOMER or MetaCyc_GAK_2366_MONOMER

317. MNXR64083_i, EC 1.3.1.-
   H(+) + NADH(2-) + a trans-delta2-cis,cis-delta17,29-C48:3-[acp] <=> a cis,cis-delta17,29-C48:2-[acp] + NAD(+)  (intracellular)
   Genes: MetaCyc_GAK_2696_MONOMER or MetaCyc_GAK_2366_MONOMER

318. MNXR64072_i, EC 1.3.1.-
   H(+) + NADH(2-) + a trans-delta2-cis,cis-delta15,27-C46:3-[acp] <=> a cis,cis-delta15,27-C46:2-[acp] + NAD(+)  (intracellular)
   Genes: MetaCyc_GAK_2696_MONOMER or MetaCyc_GAK_2366_MONOMER

319. R09093 (MNXR18591_i)
   (6R)-5,10-methylenetetrahydrofolate + H2O <=> formaldehyde + (6S)-5,6,7,8-tetrahydrofolate  (intracellular)

320. MNXR62026_i, EC 2.1.2.9
   (6S)-5,6,7,8-tetrahydrofolate + N-formylmethionyl-tRNA(fMet) <=> 10-formyltetrahydrofolate(2-) + L-methionyl-tRNA(fMet)  (intracellular)
   Genes: MetaCyc_GAK_1668_MONOMER or MetaCyc_GAK_843_MONOMER

321. MNXR37249_i, EC 3.5.4.8
   H2O + 4-aminoimidazole <=> 2 H(+) + NH4(+) + 4-imidazolone  (intracellular)

322. MNXR37275_i, EC 3.5.2.-
   H(+) + H2O + 4-imidazolone <=> N-formimidoylglycine zwitterion  (intracellular)

323. Monocarboxylic acid amide amidohydrolase (MNXR35946_i), EC 3.5.1.4
   H2O + monocarboxylic acid amide <=> H(+) + NH4(+) + fatty acid anion  (intracellular)
   Genes: MetaCyc_GAK_2533_MONOMER

324. Acyl phosphate phosphohydrolase (MNXR6741_i), EC 3.6.1.7
   H(+) + fatty acid anion + phosphate <=> acyl monophosphate + H2O  (intracellular)
   Genes: MetaCyc_GAK_2876_MONOMER or MetaCyc_GAK_1329_MONOMER

325. 1,2-Diacyl-sn-glycerol acylhydrolase (MNXR59385_i), EC 3.1.1.-, 3.1.1.3
   H2O + 1,2-diacyl-sn-glycerol <=> H(+) + 2-acylglycerol + fatty acid anion  (intracellular)

326. MNXR63184_i
   2-acylglycerol <=> a monoacylglycerol  (intracellular)

327. MNXR21402_i
   N-acetylmuramoyl-L-alanyl-D-isoglutaminyl-N-(β-D-asparatyl)-L-lysyl-D-alanine-diphosphoundecaprenyl-N-acetylglucosamine + NH4(+) <=> N-acetylmuramoyl-L-alanyl-D-isoglutaminyl-N-(β-D-asparaginyl)-L-lysyl-D-alanine-diphosphoundecaprenyl-N-acetylglucosamine + H2O  (intracellular)

328. MNXR62355_i, EC 2.4.1.129
   H(+) + a peptidoglycan dimer (tetrapeptide) + Undecaprenyl diphosphate <=> 2 N-acetylmuramoyl-L-alanyl-D-isoglutaminyl-N-(β-D-asparaginyl)-L-lysyl-D-alanine-diphosphoundecaprenyl-N-acetylglucosamine  (intracellular)

329. MNXR21397_i, EC 6.3.1.-
   H(+) + diphosphate(3-) + N-acetylmuramoyl-L-alanyl-D-isoglutaminyl-N-(β-D-asparaginyl)-L-lysyl-D-alanyl-D-alanine-diphosphoundecaprenyl-N-acetylglucosamine + AMP <=> N-acetylmuramoyl-L-alanyl-D-isoglutaminyl-N-(β-D-asparatyl)-L-lysyl-D-alanyl-D-alanine-diphosphoundecaprenyl-N-acetylglucosamine + NH4(+) + ATP  (intracellular)
   Genes: MetaCyc_GAK_2736_MONOMER

330. MNXR21401_i, EC 6.3.1.12
   H(+) + N-acetylmuramoyl-L-alanyl-D-isoglutaminyl-N-(β-D-asparatyl)-L-lysyl-D-alanyl-D-alanine-diphosphoundecaprenyl-N-acetylglucosamine + ADP + phosphate <=> ATP + undecaprenyldiphospho-N-acetyl-(N-acetylglucosaminyl)muramoyl-L-alanyl-D-isoglutaminyl-L-lysyl-D-alanyl-D-alanine + D-aspartate(1-)  (intracellular)
   Genes: MetaCyc_GAK_590_MONOMER

331. MNXR21403_i, EC 6.3.1.12
   H(+) + N-acetylmuramoyl-L-alanyl-D-isoglutaminyl-N-(β-D-asparatyl)-L-lysyl-D-alanine-diphosphoundecaprenyl-N-acetylglucosamine + ADP + phosphate <=> N-acetylmuramoyl-L-alanyl-D-isoglutaminyl-L-lysyl-D-alanyl-diphosphoundecaprenyl-N-acetylglucosamine + ATP + D-aspartate(1-)  (intracellular)

332. MNXR21404_i
   H(+) + N-acetylmuramoyl-L-alanyl-D-glutamyl-L-lysyl-D-alanine-diphosphoundecaprenyl-N-acetylglucosamine + NH4(+) <=> H(+) + N-acetylmuramoyl-L-alanyl-D-isoglutaminyl-L-lysyl-D-alanyl-diphosphoundecaprenyl-N-acetylglucosamine + H2O  (intracellular)

333. MNXR24126_i
   diphosphate(3-) + AMP + a tRNA 2-thiouridine34 + a [TusE sulfur carrier protein]-L-cysteine <=> a tRNA uridine34 + a [TusE sulfur carrier protein]-S-sulfanylcysteine + ATP  (intracellular)
   Genes: MetaCyc_GAK_1908_MONOMER

334. MNXR63849_i, EC 2.7.7.43
   H(+) + diphosphate(3-) + CMP-N-acetyl-beta-neuraminate <=> CTP(3-) + N-acetylneuraminate  (intracellular)

335. MNXR61854_i, EC 4.1.3.3
   pyruvate + N-acetyl-alpha-D-mannosamine <=> N-acetylneuraminate  (intracellular)
   Genes: MetaCyc_GAK_545_MONOMER

336. MNXR62044_i, EC 2.5.1.56
   H2O + N-acetyl-alpha-D-mannosamine + phosphoenolpyruvate <=> phosphate + N-acetylneuraminate  (intracellular)
   Genes: MetaCyc_GAK_2545_MONOMER

337. MNXR63932_i, EC 2.7.7.41
   H(+) + a 1,2-diacylglycerol-3-phosphate + CTP(3-) <=> diphosphate(3-) + a CDP-2,3,4-saturated-diacylglycerol  (intracellular)
   Genes: MetaCyc_GAK_750_MONOMER

338. MNXR63935_i, EC 2.5.1.75
   Dimethylallyl diphosphate + polynucleotide <=> diphosphate(3-) + a tRNA containing N6-dimethylallyladenosine  (intracellular)
   Genes: MetaCyc_GAK_274_MONOMER

339. MNXR63945_i, EC 3.1.7.2
   H(+) + diphosphate(3-) + GTP <=> H(+) + guanosine 3'-diphosphate 5'-triphosphate + H2O  (intracellular)
   Genes: MetaCyc_GAK_19_MONOMER

340. Deoxynucleoside triphosphate:DNA deoxynucleotidyltransferase (MNXR59141_i), EC 2.7.7.31, 2.7.7.49, 2.7.7.7
   2'-deoxyribonucleoside triphosphate + DNA <=> diphosphate(3-) + DNA  (intracellular)
   Genes: MetaCyc_GAK_1017_MONOMER or MetaCyc_GAK_3147_MONOMER or MetaCyc_GAK_2957_MONOMER or MetaCyc_GAK_2918_MONOMER or MetaCyc_GAK_2356_MONOMER or MetaCyc_GAK_1698_MONOMER or MetaCyc_GAK_872_MONOMER or MetaCyc_GAK_733_MONOMER or MetaCyc_GAK_734_MONOMER or MetaCyc_GAK_633_MONOMER or MetaCyc_GAK_188_MONOMER or MetaCyc_GAK_100_MONOMER or MetaCyc_GAK_2686_MONOMER or MetaCyc_GAK_753_MONOMER or MetaCyc_GAK_877_MONOMER or MetaCyc_GAK_2886_MONOMER

341. MNXR37948_i, EC 3.1.11.-
   DNA <=> a nucleoside monophosphate  (intracellular)
   Genes: MetaCyc_GAK_1698_MONOMER or MetaCyc_GAK_188_MONOMER

342. MNXR37998_i, EC 3.1.13.1
   a tRNA precursor with a 5' extension and a long 3' trailer <=> a tRNA precursor with a 5' extension and a short 3' extension + a nucleoside monophosphate  (intracellular)
   Genes: MetaCyc_GAK_1959_MONOMER

343. MNXR37999_i, EC 2.7.7.56
   ribonucleoside diphosphate + a tRNA precursor with a 5' extension <=> a tRNA precursor with a 5' extension and a short 3' extension + phosphate  (intracellular)
   Genes: MetaCyc_GAK_1204_MONOMER

344. MNXR24313_i, EC 3.1.26.12
   a polycistronic tRNA precursor <=> a tRNA precursor with a 5' extension and a short 3' extension + a polycistronic tRNA precursor  (intracellular)

345. MNXR19665_i, EC 3.1.26.5
   a tRNA precursor with a 5' extension and a short 3' extension <=> a single-stranded RNA + a tRNA precursor with a short 3' extension  (intracellular)
   Genes: MetaCyc_GAK_103_MONOMER

346. MNXR24308_i, EC 3.1.26.5
   a tRNA precursor with a 5' extension <=> a single-stranded RNA + an uncharged tRNA  (intracellular)
   Genes: MetaCyc_GAK_103_MONOMER

347. MNXR19663_i, EC 3.1.26.3
   RNase III mRNA processing substrate <=> RNase III processing product mRNA + 2 a single-stranded RNA  (intracellular)
   Genes: MetaCyc_GAK_3037_MONOMER or MetaCyc_GAK_1561_MONOMER

348. MNXR38002_i, EC 3.1.13.5
   a tRNA precursor with a short 3' extension <=> an uncharged tRNA + a nucleoside monophosphate  (intracellular)

349. MNXR38000_i, EC 2.7.7.56
   ribonucleoside diphosphate + an uncharged tRNA <=> a tRNA precursor with a short 3' extension + phosphate  (intracellular)
   Genes: MetaCyc_GAK_1204_MONOMER

350. MNXR61637_i, EC 3.1.11.6
   H2O + single-stranded DNA <=> a single-stranded oligodeoxyribonucleotide + a nucleoside monophosphate  (intracellular)
   Genes: MetaCyc_GAK_204_MONOMER or MetaCyc_GAK_203_MONOMER

351. MNXR37944_i, EC 3.1.13.1
   a tRNA precursor with a 5' extension and a long 3' trailer <=> a tRNA precursor with a 5' extension + a nucleoside monophosphate  (intracellular)
   Genes: MetaCyc_GAK_1292_MONOMER

352. MNXR38001_i, EC 3.1.13.5
   a tRNA precursor with a 5' extension and a short 3' extension <=> a tRNA precursor with a 5' extension + a nucleoside monophosphate  (intracellular)

353. MNXR61655_i, EC 3.1.26.4
   H2O + a RNA-DNA hybrid <=> DNA + a nucleoside monophosphate  (intracellular)
   Genes: MetaCyc_GAK_1665_MONOMER or MetaCyc_GAK_2893_MONOMER

354. MNXR36848_i, EC 3.1.13.1
   a nucleoside monophosphate <=> RNase II degradation substrate mRNA  (intracellular)
   Genes: MetaCyc_GAK_1292_MONOMER

355. MNXR36914_i, EC 3.2.2.23
   DNA + 2,6-diamino-5-formamido-4-hydroxypyrimidine <=> a DNA containing ring-opened 7-methylguanine + H2O  (intracellular)
   Genes: MetaCyc_GAK_2958_MONOMER

356. 3.2.2.20-RXN (_3.2.2.20-RXN)
   a DNA with alkylated adenine + H2O <=> DNA + 3-methyladenine  (intracellular)
   Genes: MetaCyc_GAK_1414_MONOMER

357. MNXR24216_i, EC 3.2.2.20
   3-methyladenine + a DNA containing a purinic site <=> a DNA with alkylated adenine + H2O  (intracellular)
   Genes: MetaCyc_GAK_1414_MONOMER

358. MNXR36856_i, EC 3.1.21.3
   ATP + DNA <=> ADP + a double stranded DNA with 5'-terminal phosphate + phosphate  (intracellular)
   Genes: MetaCyc_GAK_2011_MONOMER

359. MNXR24306_i, EC 3.1.26.12
   a polycistronic tRNA precursor <=> a polycistronic tRNA precursor + a tRNA precursor with a 5' extension and a long 3' trailer  (intracellular)

360. diphosphate phosphohydrolase (MNXR4373_i), EC 3.6.1.1
   H(+) + 2 phosphate <=> diphosphate(3-) + H2O  (intracellular)
   Genes: MetaCyc_GAK_2728_MONOMER or MetaCyc_GAK_804_MONOMER

361. MNXR14612_i, EC 2.7.7.48, 2.7.7.6
   diphosphate(3-) + RNA <=> RNA + ribonucleoside triphosphate  (intracellular)
   Genes: MetaCyc_GAK_528_MONOMER or MetaCyc_GAK_522_MONOMER or MetaCyc_GAK_399_MONOMER or MetaCyc_GAK_840_MONOMER or MetaCyc_GAK_50_MONOMER or MetaCyc_GAK_51_MONOMER

362. MNXR17217_i, EC 2.7.7.56, 2.7.7.8
   RNA + ribonucleoside diphosphate <=> RNA + phosphate  (intracellular)
   Genes: MetaCyc_GAK_3018_MONOMER or MetaCyc_GAK_1204_MONOMER or MetaCyc_GAK_1959_MONOMER

363. ATP:nucleoside-diphosphate phosphotransferase (MNXR8314_i), EC 2.7.4.6
   H(+) + ATP + ribonucleoside diphosphate <=> ribonucleoside triphosphate + ADP  (intracellular)
   Genes: MetaCyc_GAK_1020_MONOMER

364. 2'-Deoxyribonucleoside triphosphate:oxydized-thioredoxin 2'-oxidoreductase (MNXR7456_i), EC 1.17.4.2
   thioredoxin + ribonucleoside triphosphate <=> thioredoxin disulfide + H2O + 2'-deoxyribonucleoside triphosphate  (intracellular)
   Genes: MetaCyc_GAK_311_MONOMER

365. MNXR64198_i
   thioredoxin <=> thioredoxin disulfide + 2 e(-)  (intracellular)

366. 2'-Deoxyribonucleoside diphosphate:oxidized-thioredoxin 2'-oxidoreductase (MNXR7457_i), EC 1.17.4.1
   thioredoxin + ribonucleoside diphosphate <=> thioredoxin disulfide + H2O + 2'-deoxyribonucleoside diphosphate  (intracellular)
   Genes: MetaCyc_GAK_666_MONOMER or MetaCyc_GAK_667_MONOMER

367. MNXR63596_i, EC 1.8.4.11
   thioredoxin + a protein-L-methionine-(S)-S-oxide <=> thioredoxin disulfide + H2O + L-methionine zwitterion  (intracellular)
   Genes: MetaCyc_GAK_2317_MONOMER or MetaCyc_GAK_1318_MONOMER or MetaCyc_GAK_717_MONOMER or MetaCyc_GAK_63_MONOMER

368. MNXR62071_i, EC 2.7.7.19
   ATP + messenger RNA <=> diphosphate(3-) + messenger RNA  (intracellular)
   Genes: MetaCyc_GAK_1603_MONOMER

369. MNXR62383_i, EC 2.5.1.-
   Geranylgeranyl diphosphate + 3 Isopentenyl diphosphate <=> 3 diphosphate(3-) + all-trans-Heptaprenyl diphosphate  (intracellular)
   Genes: MetaCyc_GAK_2638_MONOMER

370. MNXR23630_i, EC 2.7.7.66
   diphosphate(3-) + a malonate decarboxylase holo-[acyl-carrier-protein] <=> a malonate decarboxylase apo-[acyl-carrier protein] + 2'-(5''-triphosphoribosyl)-3'-dephospho-CoA  (intracellular)
   Genes: MetaCyc_GAK_385_MONOMER

371. MNXR61616_i, EC 2.7.7.61
   2 H(+) + a citrate lyase apo-[acyl-carrier protein] + 2'-(5''-triphosphoribosyl)-3'-dephospho-CoA <=> diphosphate(3-) + a citrate lyase holo-[acyl-carrier protein]  (intracellular)

372. MNXR20176_i, EC 6.3.4.15
   a biotinylated [BCCP monomer] + diphosphate(3-) + AMP <=> a [biotin-carboxyl-carrier protein monomer] + ATP + biotin  (intracellular)

373. MNXR9881_i, EC 3.6.1.5
   2 H2O + CTP(3-) <=> H(+) + 2 H(+) + CMP + 2 phosphate  (intracellular)

374. MNXR63889_i
   H(+) + ADP + 3-(3-sn-phosphatidyl)-sn-glycerol 1-phosphate <=> ATP + sn-glycerol 3-phosphate(2-)  (intracellular)
   Genes: MetaCyc_GAK_161_MONOMER

375. MNXR49865_i, EC 1.1.5.3
   glycerone phosphate + an electron-transfer-related quinol <=> an electron-transfer-related quinone + sn-glycerol 3-phosphate(2-)  (intracellular)
   Genes: MetaCyc_GAK_2614_MONOMER

376. MNXR49244_i, EC 1.1.5.-
   pyruvate + an electron-transfer-related quinol <=> an electron-transfer-related quinone + (R)-lactate  (intracellular)
   Genes: MetaCyc_GAK_2224_MONOMER

377. MNXR63856_i
   sn-glycerol 1-phosphate(2-) + a diacylglycerol prolipoprotein <=> a prolipoprotein + sn-glycerol 3-phosphate(2-)  (intracellular)
   Genes: MetaCyc_GAK_2589_MONOMER or MetaCyc_GAK_2361_MONOMER

378. MNXR61965_i, EC 5.3.1.12
   keto-D-fructuronate <=> D-glucuronate  (intracellular)
   Genes: MetaCyc_GAK_1492_MONOMER

379. MNXR52112_i, EC 1.3.5.4
   succinate(2-) + a menaquinone <=> a menaquinol + fumarate(2-)  (intracellular)

380. MNXR63934_i, EC 1.3.5.3
   protoporphyrinogen(2-) + 3 a menaquinone <=> 3 a menaquinol + Protoporphyrin  (intracellular)

381. MNXR21031_i
   (5-hydroxyindol-3-yl)acetaldehyde + L-cysteine zwitterion <=> 5-hydroxyindole thiazolidine carboxylate + H2O  (intracellular)

382. MNXR23192_i
   H(+) + HSO(3)(-) <=> HSO(3)(-)  (intracellular)

383. MNXR61742_i, EC 3.4.11.15, 3.4.11.20, 3.4.11.21, 3.4.11.3, 3.4.11.6, 3.4.18.1, 3.4.21.-, 3.4.21.1, 3.4.21.10, 3.4.21.100, 3.4.21.102, 3.4.21.103, 3.4.21.106, 3.4.21.107, 3.4.21.108, 3.4.21.109, 3.4.21.112, 3.4.21.117, 3.4.21.118, 3.4.21.12, 3.4.21.19, 3.4.21.2, 3.4.21.20, 3.4.21.25, 3.4.21.26, 3.4.21.3, 3.4.21.34, 3.4.21.35, 3.4.21.36, 3.4.21.37, 3.4.21.39, 3.4.21.4, 3.4.21.48, 3.4.21.49, 3.4.21.50, 3.4.21.53, 3.4.21.57, 3.4.21.59, 3.4.21.61, 3.4.21.62, 3.4.21.63, 3.4.21.64, 3.4.21.65, 3.4.21.66, 3.4.21.67, 3.4.21.70, 3.4.21.71, 3.4.21.76, 3.4.21.78, 3.4.21.79, 3.4.21.80, 3.4.21.81, 3.4.21.82, 3.4.21.90, 3.4.21.91, 3.4.21.92, 3.4.21.93, 3.4.21.94, 3.4.21.96, 3.4.21.97, 3.4.21.99, 3.4.22.1, 3.4.22.10, 3.4.22.15, 3.4.22.16, 3.4.22.2, 3.4.22.25, 3.4.22.27, 3.4.22.3, 3.4.22.30, 3.4.22.31, 3.4.22.32, 3.4.22.33, 3.4.22.34, 3.4.22.35, 3.4.22.37, 3.4.22.38, 3.4.22.39, 3.4.22.41, 3.4.22.42, 3.4.22.43, 3.4.22.44, 3.4.22.46, 3.4.22.47, 3.4.22.48, 3.4.22.50, 3.4.22.51, 3.4.22.52, 3.4.22.6, 3.4.22.67, 3.4.22.7, 3.4.22.8, 3.4.23.1, 3.4.23.12, 3.4.23.16, 3.4.23.18, 3.4.23.19, 3.4.23.2, 3.4.23.20, 3.4.23.21, 3.4.23.22, 3.4.23.23, 3.4.23.24, 3.4.23.25, 3.4.23.26, 3.4.23.28, 3.4.23.29, 3.4.23.3, 3.4.23.30, 3.4.23.31, 3.4.23.32, 3.4.23.34, 3.4.23.40, 3.4.23.41, 3.4.23.42, 3.4.23.44, 3.4.23.47, 3.4.23.49, 3.4.23.5, 3.4.24.1, 3.4.24.11, 3.4.24.12, 3.4.24.15, 3.4.24.17, 3.4.24.18, 3.4.24.20, 3.4.24.21, 3.4.24.22, 3.4.24.23, 3.4.24.24, 3.4.24.25, 3.4.24.26, 3.4.24.27, 3.4.24.28, 3.4.24.29, 3.4.24.30, 3.4.24.31, 3.4.24.33, 3.4.24.34, 3.4.24.35, 3.4.24.36, 3.4.24.37, 3.4.24.38, 3.4.24.39, 3.4.24.40, 3.4.24.41, 3.4.24.42, 3.4.24.43, 3.4.24.44, 3.4.24.45, 3.4.24.46, 3.4.24.47, 3.4.24.48, 3.4.24.49, 3.4.24.50, 3.4.24.51, 3.4.24.52, 3.4.24.53, 3.4.24.54, 3.4.24.6, 3.4.24.60, 3.4.24.61, 3.4.24.62, 3.4.24.63, 3.4.24.65, 3.4.24.66, 3.4.24.67, 3.4.24.69, 3.4.24.72, 3.4.24.73, 3.4.24.74, 3.4.24.78, 3.4.24.81, 3.4.24.83, 3.4.24.85, 3.4.25.1, 5.3.4.1
   protein polypeptide chain <=> a peptide  (intracellular)
   Genes: MetaCyc_GAK_2409_MONOMER or MetaCyc_GAK_2102_MONOMER or MetaCyc_GAK_277_MONOMER

384. MNXR61786_i, EC 3.4.21.89
   H2O + a peptide with a leader sequence <=> a leader sequence + a peptide  (intracellular)
   Genes: MetaCyc_GAK_2315_MONOMER or MetaCyc_GAK_324_MONOMER or MetaCyc_GAK_124_MONOMER

385. MNXR61809_i, EC 3.4.24.57
   H2O + a O-sialoglycoprotein <=> a peptide  (intracellular)
   Genes: MetaCyc_GAK_2401_MONOMER

386. MNXR61741_i, EC 3.4.11.-, 3.4.11.13, 3.4.11.22, 3.4.11.23
   H2O + protein polypeptide chain <=> an L-amino acid + a peptide  (intracellular)
   Genes: MetaCyc_GAK_2494_MONOMER or MetaCyc_GAK_936_MONOMER

387. MNXR61746_i, EC 3.4.11.4
   H2O + tripeptide <=> an L-amino acid + dipeptide  (intracellular)
   Genes: MetaCyc_GAK_476_MONOMER

388. MNXR36926_i, EC 3.4.13.9
   L-proline + an L-amino acid <=> a dipeptide with proline at carboxy terminal + H2O  (intracellular)
   Genes: MetaCyc_GAK_1835_MONOMER or MetaCyc_GAK_199_MONOMER

389. MNXR36924_i, EC 3.4.13.21
   an L-amino acid + L-aspartate(1-) <=> a dipetide with aspartate at N-terminal + H2O  (intracellular)
   Genes: MetaCyc_GAK_1003_MONOMER

390. MNXR61739_i, EC 3.4.11.1, 3.4.11.14, 3.4.11.16, 3.4.11.9, 3.4.16.5, 3.4.17.1, 3.4.17.18, 3.4.17.19
   H2O + a peptide <=> an L-amino acid + a peptide  (intracellular)
   Genes: MetaCyc_GAK_2494_MONOMER or MetaCyc_GAK_936_MONOMER

391. MNXR61767_i, EC 3.4.19.3, 3.4.19.6
   H2O + a 5-oxoprolyl-peptide <=> a peptide + 5-oxo-L-prolinate  (intracellular)
   Genes: MetaCyc_GAK_2664_MONOMER

392. MNXR61806_i, EC 3.4.24.32, 3.5.1.28
   H2O + peptidoglycan <=> N-acetylmuramate + a peptide  (intracellular)
   Genes: MetaCyc_GAK_2538_MONOMER or MetaCyc_GAK_2393_MONOMER or MetaCyc_GAK_2069_MONOMER or MetaCyc_GAK_1647_MONOMER or MetaCyc_GAK_1545_MONOMER or MetaCyc_GAK_1337_MONOMER or MetaCyc_GAK_970_MONOMER

393. MNXR14429_i, EC 3.1.3.2, 3.6.1.29, 3.6.1.5
   H(+) + 2 H(+) + UMP(2-) + 2 phosphate <=> UTP (3-) + 2 H2O  (intracellular)

394. superoxide:superoxide oxidoreductase (MNXR4893_i), EC 1.15.1.1
   2 H(+) + 2 superoxide <=> hydrogen peroxide + dioxygen  (intracellular)
   Genes: MetaCyc_GAK_1787_MONOMER

395. MNXR61999_i, EC 1.1.2.3
   (S)-lactate + 2 ferricytochrome c <=> 2 a reduced c-type cytochrome + pyruvate  (intracellular)
   Genes: MetaCyc_GAK_3100_MONOMER or MetaCyc_GAK_2031_MONOMER or MetaCyc_GAK_1759_MONOMER

396. MNXR61525_i, EC 2.4.1.129
   undecaprenyldiphosphonato-N-acetyl-(N-acetylglucosaminyl)muramoyl-L-alanyl-gamma-D-glutamyl-L-lysyl-D-alanyl-D-alanine + peptidoglycan <=> peptidoglycan + Undecaprenyl diphosphate  (intracellular)
   Genes: MetaCyc_GAK_925_MONOMER

397. MNXR62356_i, EC 3.4.16.-
   H(+) + a peptidoglycan tetramer with L,D cross-links (L-lys-D-Asn-L-Lys) + 4 D-alanine zwitterion + Undecaprenyl diphosphate <=> 2 a peptidoglycan dimer (tetrapeptide) + 3 H2O  (intracellular)

398. MNXR62358_i, EC 3.4.16.4
   H(+) + a peptidoglycan with D,D cross-link (E. faecium) + 4 D-alanine zwitterion + Undecaprenyl diphosphate <=> 2 a peptidoglycan dimer (E. faeciums) + 3 H2O  (intracellular)
   Genes: MetaCyc_GAK_2605_MONOMER

399. MNXR62357_i, EC 2.4.1.129
   H(+) + a peptidoglycan dimer (E. faeciums) + Undecaprenyl diphosphate <=> 2 N-acetylmuramoyl-L-alanyl-D-isoglutaminyl-N-(β-D-asparaginyl)-L-lysyl-D-alanyl-D-alanine-diphosphoundecaprenyl-N-acetylglucosamine  (intracellular)